One subsystem of 17514 (SBRG/Pseudomonas_putida_GEMs), a genome-scale metabolic model of an organism or community that the file does not name: 3 reactions and 3 genes.
The model file names no subsystems; reactions are grouped by the subsystem or pathway that their identifiers have in BiGG, VMH, KEGG or MetaCyc, so a group may be only a fragment of its pathway.

reaction | equation | compartment | EC | gene rule | PMID
L Tryptophan decarboxy lyase | H+ + L-Tryptophan => CO2 + Tryptamine cytosol | cytosol | 4.1.1.28 | PP_2552 | -
Tryptamineoxygen oxidoreductase deaminating flavin containing | H2O + O2 + Tryptamine cytosol => Hydrogen peroxide + Indole 3 acetaldehyde + Ammonium | cytosol | 1.4.3.4 | PP_4983 | -
aldehyde dehydrogenase indole 3 acetaldehyde NAD | H2O + Indole 3 acetaldehyde + NAD+ => 2 H+ + Indole 3 acetate + NADH | cytosol | 1.2.1.3 | PP_0545 | -

Subsystem: Tryptophan metabolism